# Metabolic pathways - Elioraea tepida (part 4 of 7)
KEGG pathway elio01100
Organism: Elioraea tepida (Prokaryotes > Bacteria > Alphaproteobacteria > Elioraea)
Projected from a reference pathway through KEGG orthologs, so not all of it need apply to this organism.

## Phenylacetate degradation, phenylaxetate => acetyl-CoA/succinyl-CoA (module M00878, partly present)
(6) 3-Oxo-5,6-dehydrosuberyl-CoA <=> 5-Carboxy-2-pentenoyl-CoA. 3-Oxo-5,6-dehydrosuberyl-CoA + CoA <=> 5-Carboxy-2-pentenoyl-CoA + Acetyl-CoA (R09839, EC 2.3.1.223). Catalysed by 2-(1,2-epoxy-1,2-dihydrophenyl)acetyl-CoA isomerase: KO353_01890.
(7) 5-Carboxy-2-pentenoyl-CoA <=> (3S)-3-Hydroxyadipyl-CoA. 5-Carboxy-2-pentenoyl-CoA + H2O <=> (3S)-3-Hydroxyadipyl-CoA (R06942, EC 4.2.1.17). Catalysed by enoyl-CoA hydratase: KO353_10575.
(8) (3S)-3-Hydroxyadipyl-CoA <=> 3-Oxoadipyl-CoA. (3S)-3-Hydroxyadipyl-CoA + NAD+ <=> 3-Oxoadipyl-CoA + NADH + H+ (R06941, EC 1.1.1.157). Catalysed by 3-hydroxybutyryl-CoA dehydrogenase: KO353_08790, KO353_10805.
(9) 3-Oxoadipyl-CoA <=> Succinyl-CoA. Reaction R00829. No gene is listed for this step.

## Methylcitrate cycle (module M00982, partly present)
(1) Oxaloacetate + Propanoyl-CoA <=> 2-Methylcitrate. 2-Methylcitrate + CoA <=> Propanoyl-CoA + Oxaloacetate + H2O (R00931, EC 2.3.3.5). Catalysed by 2-methylcitrate synthase: KO353_11900.
(2) 2-Methylcitrate <=> 2-Methyl-trans-aconitate. Reaction R11263. No gene is listed for this step.
(3) 2-Methyl-trans-aconitate <=> (Z)-But-2-ene-1,2,3-tricarboxylate. Reaction R11264. No gene is listed for this step.
- Alternative to steps 2-3: 2-Methylcitrate <=> (Z)-But-2-ene-1,2,3-tricarboxylate. 2-Methylcitrate <=> (Z)-But-2-ene-1,2,3-tricarboxylate + H2O (R04424, EC 4.2.1.79). Catalysed by 2-methylcitrate dehydratase: KO353_11905.
(4) (Z)-But-2-ene-1,2,3-tricarboxylate <=> (2S,3R)-3-Hydroxybutane-1,2,3-tricarboxylate. Reaction R04425. No gene is listed for this step.
(5) (2S,3R)-3-Hydroxybutane-1,2,3-tricarboxylate <=> Succinate. (2S,3R)-3-Hydroxybutane-1,2,3-tricarboxylate <=> Pyruvate + Succinate (R00409, EC 4.1.3.30). Catalysed by isocitrate/methylisocitrate lyase: aceA (KO353_06665); methylisocitrate lyase: prpB (KO353_15380).
(6) Succinate <=> Fumarate. Reaction R02164 (KO353_09135, KO353_09130, sdhC, sdhD, KO353_01275, KO353_01305, KO353_01300), as in step 5 of module M00011.
(7) Fumarate <=> (S)-Malate. Reaction R01082 (KO353_04815), as in step 6 of module M00011.
(8) (S)-Malate <=> Oxaloacetate. Reaction R00342 (mdh), as in step 7 of module M00011.

## Pyridoxal phosphate biosynthesis, erythrose-4P => pyridoxal-P (module M00124, partly present)
(1) D-Erythrose 4-phosphate <=> 4-Phospho-D-erythronate. Reaction R01825. No gene is listed for this step.
(2) 4-Phospho-D-erythronate <=> 2-Oxo-3-hydroxy-4-phosphobutanoate. Reaction R04210. No gene is listed for this step.
(3) 2-Oxo-3-hydroxy-4-phosphobutanoate <=> O-Phospho-4-hydroxy-L-threonine. O-Phospho-4-hydroxy-L-threonine + 2-Oxoglutarate <=> 2-Oxo-3-hydroxy-4-phosphobutanoate + L-Glutamate (R05085, EC 2.6.1.52). Catalysed by phosphoserine aminotransferase: KO353_03695.
(4) O-Phospho-4-hydroxy-L-threonine <=> 2-Amino-3-oxo-4-phosphonooxybutyrate. O-Phospho-4-hydroxy-L-threonine + NAD+ <=> 2-Amino-3-oxo-4-phosphonooxybutyrate + NADH + H+ (R05681, EC 1.1.1.262). Catalysed by 4-hydroxythreonine-4-phosphate dehydrogenase: pdxA (KO353_08970).
(5) 2-Amino-3-oxo-4-phosphonooxybutyrate <=> 3-Amino-2-oxopropyl phosphate. 2-Amino-3-oxo-4-phosphonooxybutyrate <=> 3-Amino-2-oxopropyl phosphate + CO2 (R07406, EC 1.1.1.262). Catalysed by 4-hydroxythreonine-4-phosphate dehydrogenase: pdxA.
(6) 3-Amino-2-oxopropyl phosphate <=> Pyridoxine phosphate. 3-Amino-2-oxopropyl phosphate + 1-Deoxy-D-xylulose 5-phosphate <=> Pyridoxine phosphate + Orthophosphate + 2 H2O (R05838, EC 2.6.99.2). Catalysed by pyridoxine 5-phosphate synthase: KO353_02335.
(7) Pyridoxine phosphate <=> Pyridoxal phosphate. Pyridoxine phosphate + Oxygen <=> Hydrogen peroxide + Pyridoxal phosphate (R00278, EC 1.4.3.5). Catalysed by pyridoxamine 5'-phosphate oxidase: KO353_00210, pdxH (KO353_14660).

## Pyrimidine degradation, uracil => beta-alanine, thymine => 3-aminoisobutanoate (module M00046, partly present)
(1) Uracil <=> 5,6-Dihydrouracil. Reaction R00978 or R00977. No gene is listed for this step.
(2) 5,6-Dihydrouracil <=> 3-Ureidopropionate. 5,6-Dihydrouracil + H2O <=> 3-Ureidopropionate (R02269, EC 3.5.2.2). Catalysed by dihydropyrimidinase: hydA (KO353_04035).
(3) 3-Ureidopropionate <=> beta-Alanine. 3-Ureidopropionate + H2O <=> beta-Alanine + CO2 + Ammonia (R00905, EC 3.5.1.6). Catalysed by beta-ureidopropionase / N-carbamoyl-L-amino-acid hydrolase: KO353_00885, KO353_12885, KO353_14070, KO353_14495, KO353_15080.
(4) New starting compound: Thymine <=> (R)-5,6-Dihydrothymine. Reaction R01415 or R11026. No gene is listed for this step.
(5) (R)-5,6-Dihydrothymine <=> (R)-3-Ureidoisobutyrate. (R)-5,6-Dihydrothymine + H2O <=> (R)-3-Ureidoisobutyrate (R03055, EC 3.5.2.2). Catalysed by dihydropyrimidinase: hydA.
(6) (R)-3-Ureidoisobutyrate <=> (R)-3-Amino-2-methylpropanoate. (R)-3-Ureidoisobutyrate + H2O <=> (R)-3-Amino-2-methylpropanoate + CO2 + Ammonia (R04666, EC 3.5.1.6). Catalysed by beta-ureidopropionase / N-carbamoyl-L-amino-acid hydrolase: KO353_00885, KO353_12885, KO353_14070, KO353_14495, KO353_15080.

## ADP-LDmanHep biosynthesis, sedoheptulose-7P => ADP-LDmanHep (module M00064, partly present)
(1) Sedoheptulose 7-phosphate <=> D-glycero-beta-D-manno-Heptose 7-phosphate (R05645, EC 5.3.1.28). Catalysed by D-sedoheptulose 7-phosphate isomerase: KO353_01740.
(2) D-glycero-beta-D-manno-Heptose 7-phosphate <=> D-glycero-beta-D-manno-Heptose 1,7-bisphosphate. ATP + D-glycero-beta-D-manno-Heptose 7-phosphate <=> ADP + D-glycero-beta-D-manno-Heptose 1,7-bisphosphate (R05646, EC 2.7.1.167). Catalysed by D-beta-D-heptose 7-phosphate kinase / D-beta-D-heptose 1-phosphate adenosyltransferase: rfaE1 (KO353_07190).
(3) D-glycero-beta-D-manno-Heptose 1,7-bisphosphate <=> D-glycero-beta-D-manno-Heptose 1-phosphate. Reaction R05647. No gene is listed for this step.
(4) D-glycero-beta-D-manno-Heptose 1-phosphate <=> ADP-D-glycero-beta-D-manno-heptose. ATP + D-glycero-beta-D-manno-Heptose 1-phosphate <=> Diphosphate + ADP-D-glycero-beta-D-manno-heptose (R05644, EC 2.7.7.70). Catalysed by D-beta-D-heptose 7-phosphate kinase / D-beta-D-heptose 1-phosphate adenosyltransferase: rfaE1.
(5) ADP-D-glycero-beta-D-manno-heptose <=> ADP-L-glycero-beta-D-manno-heptose (R05176, EC 5.1.3.20). Catalysed by ADP-L-glycero-D-manno-heptose 6-epimerase: rfaD (KO353_06515).

## Tyrosine degradation, tyrosine => homogentisate (module M00044, partly present)
(1) L-Tyrosine <=> 3-(4-Hydroxyphenyl)pyruvate. L-Tyrosine + 2-Oxoglutarate <=> 3-(4-Hydroxyphenyl)pyruvate + L-Glutamate (R00734, EC 2.6.1.1, 2.6.1.9). Catalysed by aspartate aminotransferase: KO353_11500, KO353_11505; histidinol-phosphate aminotransferase: KO353_10385.
(2) 3-(4-Hydroxyphenyl)pyruvate <=> Homogentisate. Reaction R02521. No gene is listed for this step.
(3) Homogentisate <=> 4-Maleylacetoacetate. Homogentisate + Oxygen <=> 4-Maleylacetoacetate (R02519, EC 1.13.11.5). Catalysed by homogentisate 1,2-dioxygenase: KO353_01830.
(4) 4-Maleylacetoacetate <=> 4-Fumarylacetoacetate (R03181, EC 5.2.1.2). Catalysed by maleylacetoacetate isomerase: maiA (KO353_01855).
(5) 4-Fumarylacetoacetate <=> Acetoacetate + Fumarate. Acetoacetate + Fumarate <=> 4-Fumarylacetoacetate + H2O (R01364, EC 3.7.1.2). Catalysed by fumarylacetoacetate (FAA) hydrolase: KO353_01835.

## Glyoxylate cycle (module M00012, partly present)
(1) Acetyl-CoA + Oxaloacetate <=> Citrate. Reaction R00351 (KO353_03440, KO353_11900), as in step 1 of module M00009.
(2) Citrate <=> cis-Aconitate. Reaction R01325. No gene is listed for this step.
(3) cis-Aconitate <=> Isocitrate. Reaction R01900. No gene is listed for this step.
(4) Isocitrate <=> Glyoxylate. Isocitrate <=> Succinate + Glyoxylate (R00479, EC 4.1.3.1). Catalysed by isocitrate/methylisocitrate lyase: aceA.
(5) Acetyl-CoA + Glyoxylate <=> (S)-Malate. (S)-Malate + CoA <=> Acetyl-CoA + H2O + Glyoxylate (R00472, EC 2.3.3.9). Catalysed by malate synthase: KO353_11165.
(6) (S)-Malate <=> Oxaloacetate. Reaction R00342 (mdh), as in step 7 of module M00011.

## NAD biosynthesis, aspartate => quinolinate => NAD (module M00115, partly present)
(1) L-Aspartate <=> Iminoaspartate. L-Aspartate + NAD+ <=> Iminoaspartate + NADH + H+ (R07410, EC 1.4.1.21). Catalysed by aspartate dehydrogenase: KO353_02940. Alternatively: L-Aspartate + NADP+ <=> Iminoaspartate + NADPH + H+ (R07407, EC 1.4.1.21). Catalysed by aspartate dehydrogenase: KO353_02940.
(2) Iminoaspartate <=> Quinolinate. Reaction R04292. No gene is listed for this step.
(3) Quinolinate <=> Nicotinate D-ribonucleotide. Reaction R03348. No gene is listed for this step.
(4) Nicotinate D-ribonucleotide <=> Deamino-NAD+. ATP + Nicotinate D-ribonucleotide <=> Diphosphate + Deamino-NAD+ (R03005, EC 2.7.7.18). Catalysed by nicotinate-nucleotide adenylyltransferase: KO353_09475.
(5) Deamino-NAD+ <=> NAD+. ATP + Deamino-NAD+ + Ammonia <=> AMP + Diphosphate + NAD+ (R00189, EC 6.3.1.5). Catalysed by NAD+ synthase: KO353_12440.

## Semi-phosphorylative Entner-Doudoroff pathway, gluconate => glycerate-3P (module M00308, partly present)
(1) D-Gluconic acid <=> 2-Dehydro-3-deoxy-D-gluconate. Reaction R01538. No gene is listed for this step.
(2) 2-Dehydro-3-deoxy-D-gluconate <=> 2-Dehydro-3-deoxy-6-phospho-D-gluconate. ATP + 2-Dehydro-3-deoxy-D-gluconate <=> ADP + 2-Dehydro-3-deoxy-6-phospho-D-gluconate (R01541, EC 2.7.1.45). Catalysed by 2-dehydro-3-deoxygluconokinase: KO353_00895.
(3) 2-Dehydro-3-deoxy-6-phospho-D-gluconate <=> D-Glyceraldehyde 3-phosphate + Pyruvate (R05605, EC 4.1.2.14). Catalysed by 2-dehydro-3-deoxyphosphogluconate aldolase / (4S)-4-hydroxy-2-oxoglutarate aldolase: eda (KO353_00900).
(4) D-Glyceraldehyde 3-phosphate <=> 3-Phospho-D-glyceroyl phosphate. Reaction R01061 (gap), as in step 2 of module M00002.
(5) 3-Phospho-D-glyceroyl phosphate <=> 3-Phospho-D-glycerate. Reaction R01512 (KO353_14045), as in step 3 of module M00002.

## Adenine ribonucleotide degradation, AMP => Urate (module M00958, partly present)
(1) AMP <=> IMP. Reaction R00181. No gene is listed for this step.
(2) IMP <=> Inosine. IMP + H2O <=> Inosine + Orthophosphate (R01126, EC 3.1.3.5). Catalysed by 5'/3'-nucleotidase: surE (KO353_01460); 5'-nucleotidase / UDP-sugar diphosphatase: KO353_02025.
(3) From the substrate of step 1: AMP <=> Adenosine. AMP + H2O <=> Adenosine + Orthophosphate (R00183, EC 3.1.3.5). Catalysed by 5'/3'-nucleotidase: surE; 5'-nucleotidase / UDP-sugar diphosphatase: KO353_02025.
(4) Adenosine <=> Inosine. Adenosine + H2O <=> Inosine + Ammonia (R01560, EC 3.5.4.4). Catalysed by purine-nucleoside/S-methyl-5'-thioadenosine phosphorylase / adenosine deaminase: pgeF (KO353_06495).
(5) Inosine <=> Hypoxanthine. Inosine + Orthophosphate <=> Hypoxanthine + alpha-D-Ribose 1-phosphate (R01863, EC 2.4.2.1). Catalysed by purine-nucleoside/S-methyl-5'-thioadenosine phosphorylase / adenosine deaminase: pgeF.
(6) Hypoxanthine <=> Xanthine. Reaction R01768 or R01769. No gene is listed for this step.
(7) Xanthine <=> Urate. Reaction R02103 or R02107. No gene is listed for this step.

## GABA (gamma-Aminobutyrate) shunt (module M00027, partly present)
(1) L-Glutamate <=> 4-Aminobutanoate. Reaction R00261. No gene is listed for this step.
(2) 4-Aminobutanoate <=> Succinate semialdehyde. 4-Aminobutanoate + Pyruvate <=> Succinate semialdehyde + L-Alanine (R10178, EC 2.6.1.96). Catalysed by 4-aminobutyrate---pyruvate transaminase: KO353_03520, KO353_13825.
(3) Succinate semialdehyde <=> Succinate. Succinate semialdehyde + NAD+ + H2O <=> Succinate + NADH + H+ (R00713, EC 1.2.1.16). Catalysed by succinate-semialdehyde dehydrogenase / glutarate-semialdehyde dehydrogenase: KO353_01950, KO353_12415. Alternatively: Succinate semialdehyde + NADP+ + H2O <=> Succinate + NADPH + H+ (R00714, EC 1.2.1.16, 1.2.1.79). Catalysed by succinate-semialdehyde dehydrogenase / glutarate-semialdehyde dehydrogenase: KO353_01950, KO353_12415.

## CMP-KDO biosynthesis, ribulose-5P => CMP-KDO (module M00063, partly present)
(1) D-Ribulose 5-phosphate <=> D-Arabinose 5-phosphate. D-Arabinose 5-phosphate <=> D-Ribulose 5-phosphate (R01530, EC 5.3.1.13). Catalysed by arabinose-5-phosphate isomerase: KO353_14215.
(2) D-Arabinose 5-phosphate <=> 3-Deoxy-D-manno-octulosonate 8-phosphate. 3-Deoxy-D-manno-octulosonate 8-phosphate + Orthophosphate <=> Phosphoenolpyruvate + D-Arabinose 5-phosphate + H2O (R03254, EC 2.5.1.55). Catalysed by 2-dehydro-3-deoxyphosphooctonate aldolase (KDO 8-P synthase): kdsA (KO353_00765).
(3) 3-Deoxy-D-manno-octulosonate 8-phosphate <=> 3-Deoxy-D-manno-octulosonate. Reaction R03350. No gene is listed for this step.
(4) 3-Deoxy-D-manno-octulosonate <=> CMP-3-deoxy-D-manno-octulosonate. CTP + 3-Deoxy-D-manno-octulosonate <=> Diphosphate + CMP-3-deoxy-D-manno-octulosonate (R03351, EC 2.7.7.38). Catalysed by 3-deoxy-manno-octulosonate cytidylyltransferase (CMP-KDO synthetase): KO353_08630.

## Histidine degradation, histidine => N-formiminoglutamate => glutamate (module M00045, partly present)
(1) L-Histidine <=> Urocanate. L-Histidine <=> Urocanate + Ammonia (R01168, EC 4.3.1.3). Catalysed by histidine ammonia-lyase: hutH (KO353_03215).
(2) Urocanate <=> 4-Imidazolone-5-propanoate. 4-Imidazolone-5-propanoate <=> Urocanate + H2O (R02914, EC 4.2.1.49). Catalysed by urocanate hydratase: KO353_03210.
(3) 4-Imidazolone-5-propanoate <=> N-Formimino-L-glutamate. Reaction R02288. No gene is listed for this step.
(4) N-Formimino-L-glutamate <=> N-Formyl-L-glutamate. N-Formimino-L-glutamate + H2O <=> N-Formyl-L-glutamate + Ammonia (R02286, EC 3.5.3.13). Catalysed by formimidoylglutamate deiminase: KO353_11655.
(5) N-Formyl-L-glutamate <=> L-Glutamate. Reaction R00525. No gene is listed for this step.

## Isoleucine biosynthesis, pyruvate => 2-oxobutanoate (module M00535, partly present)
(1) Pyruvate <=> (R)-2-Methylmalate. Reaction R07399. No gene is listed for this step.
(2) (R)-2-Methylmalate <=> 2-Methylmaleate. (R)-2-Methylmalate <=> 2-Methylmaleate + H2O (R03896, EC 4.2.1.35). Catalysed by 3-isopropylmalate/(R)-2-methylmalate dehydratase large subunit: leuC; 3-isopropylmalate/(R)-2-methylmalate dehydratase small subunit: leuD.
(3) 2-Methylmaleate <=> D-erythro-3-Methylmalate. 2-Methylmaleate + H2O <=> D-erythro-3-Methylmalate (R03898, EC 4.2.1.35). Catalysed by 3-isopropylmalate/(R)-2-methylmalate dehydratase large subunit: leuC; 3-isopropylmalate/(R)-2-methylmalate dehydratase small subunit: leuD.
(4) D-erythro-3-Methylmalate <=> 2-Oxobutanoate. 2-Oxobutanoate + CO2 + NADH + H+ <=> D-erythro-3-Methylmalate + NAD+ (R00994, EC 1.1.1.85). Catalysed by 3-isopropylmalate dehydrogenase: leuB.

## Ketone body biosynthesis, acetyl-CoA => acetoacetate/3-hydroxybutyrate/acetone (module M00088, partly present)
(1) Acetyl-CoA <=> Acetoacetyl-CoA. 2 Acetyl-CoA <=> CoA + Acetoacetyl-CoA (R00238, EC 2.3.1.9). Catalysed by acetyl-CoA C-acetyltransferase: KO353_10430, KO353_14455.
(2) Acetoacetyl-CoA + Acetyl-CoA <=> (S)-3-Hydroxy-3-methylglutaryl-CoA. Reaction R01978. No gene is listed for this step.
(3) (S)-3-Hydroxy-3-methylglutaryl-CoA <=> Acetoacetate + Acetyl-CoA. Reaction R01360 (KO353_07060), as in step 8 of module M00036.
(4) Acetoacetate <=> (R)-3-Hydroxybutanoate. (R)-3-Hydroxybutanoate + NAD+ <=> Acetoacetate + NADH + H+ (R01361, EC 1.1.1.30). Catalysed by 3-hydroxybutyrate dehydrogenase: KO353_13530.
(5) From the product of step 3: Acetoacetate <=> Acetone. Reaction R01366. No gene is listed for this step.

## dTDP-L-Rha biosynthesis, Glc-1P => dTDP-L-Rha (module M00793, partly present)
(1) D-Glucose 1-phosphate <=> dTDP-glucose. dTTP + D-Glucose 1-phosphate <=> Diphosphate + dTDP-glucose (R02328, EC 2.7.7.24). Catalysed by glucose-1-phosphate thymidylyltransferase: rfbA (KO353_15190).
(2) dTDP-glucose <=> dTDP-4-oxo-6-deoxy-D-glucose. dTDP-glucose <=> dTDP-4-oxo-6-deoxy-D-glucose + H2O (R06513, EC 4.2.1.46). Catalysed by dTDP-glucose 4,6-dehydratase: KO353_01735, rfbB (KO353_15185).
(3) dTDP-4-oxo-6-deoxy-D-glucose <=> dTDP-4-dehydro-beta-L-rhamnose. Reaction R06514. No gene is listed for this step.
(4) dTDP-4-dehydro-beta-L-rhamnose <=> dTDP-L-rhamnose. dTDP-L-rhamnose + NADP+ <=> dTDP-4-dehydro-beta-L-rhamnose + NADPH + H+ (R02777, EC 1.1.1.133). Catalysed by dTDP-4-dehydrorhamnose reductase: KO353_01765.

## Thiamine biosynthesis, archaea, AIR (+ NAD+) => TMP/TPP (module M00896, partly present)
(1) Glycine + NAD+ <=> ADP-5-ethyl-4-methylthiazole-2-carboxylate. Reaction R12026. No gene is listed for this step.
(2) ADP-5-ethyl-4-methylthiazole-2-carboxylate <=> 2-(2-Carboxy-4-methylthiazol-5-yl)ethyl phosphate. Reaction R10711. No gene is listed for this step.
(3) New starting compound: Aminoimidazole ribotide <=> 4-Amino-2-methyl-5-(phosphooxymethyl)pyrimidine. Reaction R03472. No gene is listed for this step.
(4) 4-Amino-2-methyl-5-(phosphooxymethyl)pyrimidine <=> 4-Amino-5-hydroxymethyl-2-methylpyrimidine diphosphate. ATP + 4-Amino-2-methyl-5-(phosphooxymethyl)pyrimidine <=> ADP + 4-Amino-5-hydroxymethyl-2-methylpyrimidine diphosphate (R04509, EC 2.7.4.7). Catalysed by hydroxymethylpyrimidine/phosphomethylpyrimidine kinase: thiD (KO353_04200).
(5) 4-Amino-5-hydroxymethyl-2-methylpyrimidine diphosphate + 2-(2-Carboxy-4-methylthiazol-5-yl)ethyl phosphate <=> Thiamin monophosphate. 4-Amino-5-hydroxymethyl-2-methylpyrimidine diphosphate + 2-(2-Carboxy-4-methylthiazol-5-yl)ethyl phosphate <=> Thiamin monophosphate + Diphosphate + CO2 (R10712, EC 2.5.1.3). Catalysed by thiamine-phosphate pyrophosphorylase: thiE (KO353_04315), KO353_07475.
(6) Thiamin monophosphate <=> Thiamin diphosphate. ATP + Thiamin monophosphate <=> ADP + Thiamin diphosphate (R00617, EC 2.7.4.16). Catalysed by thiamine-monophosphate kinase: thiL (KO353_02165).

## Thiamine salvage pathway, HMP/HET => TMP (module M00899, partly present)
(1) 5-(2-Hydroxyethyl)-4-methylthiazole <=> 4-Methyl-5-(2-phosphooxyethyl)thiazole. Reaction R04448. No gene is listed for this step.
(2) New starting compound: 4-Amino-5-hydroxymethyl-2-methylpyrimidine <=> 4-Amino-2-methyl-5-(phosphooxymethyl)pyrimidine. ATP + 4-Amino-5-hydroxymethyl-2-methylpyrimidine <=> ADP + 4-Amino-2-methyl-5-(phosphooxymethyl)pyrimidine (R03471, EC 2.7.1.49). Catalysed by hydroxymethylpyrimidine/phosphomethylpyrimidine kinase: thiD.
(3) 4-Amino-2-methyl-5-(phosphooxymethyl)pyrimidine <=> 4-Amino-5-hydroxymethyl-2-methylpyrimidine diphosphate. Reaction R04509 (thiD), as in step 4 of module M00896.
(4) 4-Amino-5-hydroxymethyl-2-methylpyrimidine diphosphate + 4-Methyl-5-(2-phosphooxyethyl)thiazole <=> Thiamin monophosphate. 4-Amino-5-hydroxymethyl-2-methylpyrimidine diphosphate + 4-Methyl-5-(2-phosphooxyethyl)thiazole <=> Diphosphate + Thiamin monophosphate (R03223, EC 2.5.1.3). Catalysed by thiamine-phosphate pyrophosphorylase: thiE, KO353_07475.

## UDP-MurNAc biosynthesis, anhMurNAc => UDP-MurNAc (module M00996, partly present)
(1) 1,6-Anhydro-N-acetyl-beta-muramate <=> N-Acetylmuramic acid 6-phosphate. ATP + 1,6-Anhydro-N-acetyl-beta-muramate + H2O <=> ADP + N-Acetylmuramic acid 6-phosphate (R12755, EC 2.7.1.170). Catalysed by anhydro-N-acetylmuramic acid kinase: KO353_10090.
(2) N-Acetylmuramic acid 6-phosphate <=> N-Acetylmuramate. Reaction R11785. No gene is listed for this step.
(3) N-Acetylmuramate <=> N-Acetylmuramic acid alpha-1-phosphate. N-Acetylmuramate + ATP <=> N-Acetylmuramic acid alpha-1-phosphate + ADP (R11024, EC 2.7.1.221). Catalysed by N-acetylmuramate 1-kinase: KO353_05940.
(4) N-Acetylmuramic acid alpha-1-phosphate <=> UDP-N-acetylmuramate. N-Acetylmuramic acid alpha-1-phosphate + UTP <=> UDP-N-acetylmuramate + Diphosphate (R11025, EC 2.7.7.99). Catalysed by N-acetyl-alpha-D-muramate 1-phosphate uridylyltransferase: KO353_05935.

## Methionine degradation (module M00035, partly present)
(1) L-Methionine <=> S-Adenosyl-L-methionine. Orthophosphate + Diphosphate + S-Adenosyl-L-methionine <=> ATP + L-Methionine + H2O (R00177, EC 2.5.1.6). Catalysed by S-adenosylmethionine synthetase: metK (KO353_08825).
(2) S-Adenosyl-L-methionine <=> S-Adenosyl-L-homocysteine. Reaction R04858. No gene is listed for this step.
(3) S-Adenosyl-L-homocysteine <=> L-Homocysteine. S-Adenosyl-L-homocysteine + H2O <=> Adenosine + L-Homocysteine (R00192, EC 3.13.2.1). Catalysed by adenosylhomocysteinase: ahcY (KO353_09505).
(4) L-Serine + L-Homocysteine <=> L-Cystathionine. Reaction R01290. No gene is listed for this step.

## Polyamine biosynthesis, arginine => agmatine => putrescine => spermidine (module M00133, partly present)
(1) L-Arginine <=> Agmatine. Reaction R00566. No gene is listed for this step.
(2) Agmatine <=> Putrescine. Reaction R01157. No gene is listed for this step.
(3) New starting compound: S-Adenosyl-L-methionine <=> S-Adenosylmethioninamine. S-Adenosyl-L-methionine + H+ <=> S-Adenosylmethioninamine + CO2 (R00178, EC 4.1.1.50). Catalysed by S-adenosylmethionine decarboxylase: speD (KO353_03310).
(4) S-Adenosylmethioninamine + Putrescine <=> Spermidine. S-Adenosylmethioninamine + Putrescine <=> 5'-Methylthioadenosine + Spermidine (R01920, EC 2.5.1.16). Catalysed by spermidine synthase: speE (KO353_03305), KO353_15455.

## Guanine ribonucleotide degradation, GMP => Urate (module M00959, partly present)
(1) GMP <=> Guanosine. GMP + H2O <=> Guanosine + Orthophosphate (R01227, EC 3.1.3.5). Catalysed by 5'/3'-nucleotidase: surE; 5'-nucleotidase / UDP-sugar diphosphatase: KO353_02025.
(2) Guanosine <=> Guanine. Guanosine + Orthophosphate <=> Guanine + alpha-D-Ribose 1-phosphate (R02147, EC 2.4.2.1). Catalysed by purine-nucleoside/S-methyl-5'-thioadenosine phosphorylase / adenosine deaminase: pgeF.
(3) Guanine <=> Xanthine. Reaction R01676. No gene is listed for this step.
(4) Xanthine <=> Urate. Reaction R02103 or R02107. No gene is listed for this step.

## Further reactions
- Palmitoyl-CoA <=> trans-Hexadec-2-enoyl-CoA. Palmitoyl-CoA + FAD <=> trans-Hexadec-2-enoyl-CoA + FADH2 (R01279, EC 1.3.8.7). Catalysed by acyl-CoA dehydrogenase: KO353_12910.
- trans-Hexadec-2-enoyl-CoA <=> (S)-3-Hydroxyhexadecanoyl-CoA. (S)-3-Hydroxyhexadecanoyl-CoA <=> trans-Hexadec-2-enoyl-CoA + H2O (R04738, EC 4.2.1.17). Catalysed by enoyl-CoA hydratase: KO353_10575.
- Tetradecanoyl-CoA <=> trans-Tetradec-2-enoyl-CoA. Tetradecanoyl-CoA + FAD <=> trans-Tetradec-2-enoyl-CoA + FADH2 (R03990, EC 1.3.8.7). Catalysed by acyl-CoA dehydrogenase: KO353_12910.
- trans-Tetradec-2-enoyl-CoA <=> (S)-3-Hydroxytetradecanoyl-CoA. (S)-3-Hydroxytetradecanoyl-CoA <=> trans-Tetradec-2-enoyl-CoA + H2O (R04740, EC 4.2.1.17). Catalysed by enoyl-CoA hydratase: KO353_10575.
- Lauroyl-CoA <=> 2-trans-Dodecenoyl-CoA. Lauroyl-CoA + FAD <=> 2-trans-Dodecenoyl-CoA + FADH2 (R03857, EC 1.3.8.7). Catalysed by acyl-CoA dehydrogenase: KO353_12910.
- 2-trans-Dodecenoyl-CoA <=> (S)-3-Hydroxydodecanoyl-CoA. (S)-3-Hydroxydodecanoyl-CoA <=> 2-trans-Dodecenoyl-CoA + H2O (R04170, EC 4.2.1.17). Catalysed by enoyl-CoA hydratase: KO353_10575.
- Decanoyl-CoA <=> trans-Dec-2-enoyl-CoA. Decanoyl-CoA + FAD <=> trans-Dec-2-enoyl-CoA + FADH2 (R04754, EC 1.3.8.7). Catalysed by acyl-CoA dehydrogenase: KO353_12910.
- trans-Dec-2-enoyl-CoA <=> (S)-Hydroxydecanoyl-CoA. (S)-Hydroxydecanoyl-CoA <=> trans-Dec-2-enoyl-CoA + H2O (R04744, EC 4.2.1.17). Catalysed by enoyl-CoA hydratase: KO353_10575.
- Octanoyl-CoA <=> trans-Oct-2-enoyl-CoA. Octanoyl-CoA + FAD <=> trans-Oct-2-enoyl-CoA + FADH2 (R03777, EC 1.3.8.7). Catalysed by acyl-CoA dehydrogenase: KO353_12910.
- trans-Oct-2-enoyl-CoA <=> (S)-3-Hydroxyoctanoyl-CoA. (S)-3-Hydroxyoctanoyl-CoA <=> trans-Oct-2-enoyl-CoA + H2O (R04746, EC 4.2.1.17). Catalysed by enoyl-CoA hydratase: KO353_10575.
- Hexanoyl-CoA <=> trans-Hex-2-enoyl-CoA. Hexanoyl-CoA + FAD <=> trans-Hex-2-enoyl-CoA + FADH2 (R04751, EC 1.3.8.1, 1.3.8.7). Catalysed by butyryl-CoA dehydrogenase: KO353_16105; acyl-CoA dehydrogenase: KO353_12910.
- trans-Hex-2-enoyl-CoA <=> (S)-Hydroxyhexanoyl-CoA. (S)-Hydroxyhexanoyl-CoA <=> trans-Hex-2-enoyl-CoA + H2O (R04749, EC 4.2.1.17). Catalysed by enoyl-CoA hydratase: KO353_10575.
- 3-Oxohexanoyl-CoA <=> Butanoyl-CoA + Acetyl-CoA. Acetyl-CoA + Butanoyl-CoA <=> CoA + 3-Oxohexanoyl-CoA (R01177, EC 2.3.1.9). Catalysed by acetyl-CoA C-acetyltransferase: KO353_10430, KO353_14455.
- Butanoyl-CoA <=> Crotonoyl-CoA. Butanoyl-CoA + FAD <=> FADH2 + Crotonoyl-CoA (R01175, EC 1.3.8.1, 1.3.8.7). Catalysed by butyryl-CoA dehydrogenase: KO353_16105; acyl-CoA dehydrogenase: KO353_12910.
- Crotonoyl-CoA <=> (S)-3-Hydroxybutanoyl-CoA. (S)-3-Hydroxybutanoyl-CoA <=> Crotonoyl-CoA + H2O (R03026, EC 4.2.1.17). Catalysed by enoyl-CoA hydratase: KO353_10575.
- 3-Oxopropanoate <=> 3-Hydroxypropanoate. 3-Hydroxypropanoate + NADP+ <=> 3-Oxopropanoate + NADPH + H+ (R09289, EC 1.1.1.-). Catalysed by 3-hydroxypropanoate dehydrogenase: KO353_07400, KO353_15335.
- 3-Hydroxypropionyl-CoA <=> Propenoyl-CoA. 3-Hydroxypropionyl-CoA <=> Propenoyl-CoA + H2O (R03045, EC 4.2.1.17). Catalysed by enoyl-CoA hydratase: KO353_10575.
- Pyruvate <=> Phosphoenolpyruvate. ATP + Pyruvate + H2O <=> AMP + Phosphoenolpyruvate + Orthophosphate (R00199, EC 2.7.9.2). Catalysed by pyruvate, water dikinase: ppsA (KO353_06140).
- Acetoacetyl-CoA <=> (R)-3-Hydroxybutanoyl-CoA. (R)-3-Hydroxybutanoyl-CoA + NADP+ <=> Acetoacetyl-CoA + NADPH + H+ (R01977, EC 1.1.1.36). Catalysed by acetoacetyl-CoA reductase: phbB (KO353_10435).
- (R)-3-Hydroxybutanoyl-CoA <=> Crotonoyl-CoA. (R)-3-Hydroxybutanoyl-CoA <=> Crotonoyl-CoA + H2O (R03027, EC 4.2.1.55). Catalysed by 3-hydroxybutyryl-CoA dehydratase: KO353_08305.
- 2-Oxoglutarate <=> L-Glutamate. L-Glutamate + NADP+ + H2O <=> 2-Oxoglutarate + Ammonia + NADPH + H+ (R00248, EC 1.4.1.13). Catalysed by glutamate synthase (NADPH) large chain: gltB (KO353_14245); glutamate synthase (NADPH) small chain: KO353_14240.
- 5'-Methylthioadenosine <=> S-Methyl-5-thio-D-ribose 1-phosphate. 5'-Methylthioadenosine + Orthophosphate <=> Adenine + S-Methyl-5-thio-D-ribose 1-phosphate (R01402, EC 2.4.2.28). Catalysed by 5'-methylthioadenosine phosphorylase: KO353_06590; purine-nucleoside/S-methyl-5'-thioadenosine phosphorylase / adenosine deaminase: pgeF.
- S-Methyl-5-thio-D-ribose 1-phosphate <=> S-Methyl-5-thio-D-ribulose 1-phosphate (R04420, EC 5.3.1.23). Catalysed by methylthioribose-1-phosphate isomerase: mtnA (KO353_11760).
- 5-Oxopentanoate <=> Glutarate. 5-Oxopentanoate + NAD+ + H2O <=> Glutarate + NADH + H+ (R02401, EC 1.2.1.20). Catalysed by succinate-semialdehyde dehydrogenase / glutarate-semialdehyde dehydrogenase: KO353_01950, KO353_12415.
- Glutaryl-CoA <=> Crotonoyl-CoA. Glutaryl-CoA + Electron-transferring flavoprotein <=> Crotonoyl-CoA + Reduced electron-transferring flavoprotein + CO2 (R02488, EC 1.3.8.6). Catalysed by glutaryl-CoA dehydrogenase: KO353_11450.
- Hydrogenobyrinate a,c diamide <=> Cob(II)yrinate a,c diamide. Hydrogenobyrinate a,c diamide + Cobalt ion + ATP + H2O <=> Cob(II)yrinate a,c diamide + Orthophosphate + ADP + H+ (R05227, EC 6.6.1.2). Catalysed by cobaltochelatase CobS: cobS (KO353_13680); cobaltochelatase CobT: cobT (KO353_13675).
- alpha-D-Glucose 6-phosphate <=> beta-D-Glucose 6-phosphate (R02739, EC 5.3.1.9). Catalysed by glucose-6-phosphate isomerase: pgi.
- 2-Phosphoglycolate <=> Glycolate. 2-Phosphoglycolate + H2O <=> Glycolate + Orthophosphate (R01334, EC 3.1.3.18). Catalysed by phosphoglycolate phosphatase: KO353_02115, gph (KO353_12390).
- Glycolate + Oxygen <=> Glyoxylate + Hydrogen peroxide (R00475, EC 1.1.3.15). Catalysed by glycolate dehydrogenase FAD-linked subunit: KO353_14760; glycolate dehydrogenase FAD-binding subunit: KO353_14765; glycolate dehydrogenase iron-sulfur subunit: glcF (KO353_14775).
- Glyoxylate + L-Glutamate <=> 2-Oxoglutarate + Glycine. Glycine + 2-Oxoglutarate <=> Glyoxylate + L-Glutamate (R00372, EC 2.6.1.44). Catalysed by alanine-glyoxylate transaminase / serine-glyoxylate transaminase / serine-pyruvate transaminase: KO353_04030, KO353_08320.
- Glyoxylate <=> Glycine. L-Alanine + Glyoxylate <=> Pyruvate + Glycine (R00369, EC 2.6.1.44). Catalysed by alanine-glyoxylate transaminase / serine-glyoxylate transaminase / serine-pyruvate transaminase: KO353_04030, KO353_08320.
- Hydroxypyruvate <=> D-Glycerate. D-Glycerate + NADP+ <=> Hydroxypyruvate + NADPH + H+ (R01392, EC 1.1.1.79, 1.1.1.81). Catalysed by glyoxylate/hydroxypyruvate reductase: KO353_00710, KO353_08590.
- 1-Deoxy-D-xylulose 5-phosphate + Iminoglycine + Thiocarboxy-[sulfur-carrier protein] <=> 2-[(2R,5Z)-2-Carboxy-4-methylthiazol-5(2H)-ylidene]ethyl phosphate. 1-Deoxy-D-xylulose 5-phosphate + Iminoglycine + Thiocarboxy-[sulfur-carrier protein] <=> 2-[(2R,5Z)-2-Carboxy-4-methylthiazol-5(2H)-ylidene]ethyl phosphate + Sulfur-carrier protein + 2 H2O (R10247, EC 2.8.1.10). Catalysed by thiazole synthase: thiS (KO353_10000).
- Demethylmenaquinol <=> Menaquinol. Demethylmenaquinol + S-Adenosyl-L-methionine <=> Menaquinol + S-Adenosyl-L-homocysteine (R09736, EC 2.1.1.163). Catalysed by demethylmenaquinone methyltransferase / 2-methoxy-6-polyprenyl-1,4-benzoquinol methylase: KO353_10565.
- trans-3-Hydroxycinnamate <=> trans-2,3-Dihydroxycinnamate. trans-3-Hydroxycinnamate + Oxygen + NADH + H+ <=> trans-2,3-Dihydroxycinnamate + H2O + NAD+ (R06787, EC 1.14.13.127). Catalysed by 3-(3-hydroxy-phenyl)propionate hydroxylase: KO353_01845.
- Coproporphyrin III <=> Fe-coproporphyrin III. Fe-coproporphyrin III + 2 H+ <=> Coproporphyrin III + Fe2+ (R11329, EC 4.99.1.9). Catalysed by protoporphyrin/coproporphyrin ferrochelatase: hemH.
- L-Formylkynurenine <=> L-Kynurenine. L-Formylkynurenine + H2O <=> Formate + L-Kynurenine (R01959, EC 3.5.1.9). Catalysed by arylformamidase: KO353_01030.
- Oxaloacetate <=> L-Aspartate. L-Aspartate + 2-Oxoglutarate <=> Oxaloacetate + L-Glutamate (R00355, EC 2.6.1.1). Catalysed by aspartate aminotransferase: KO353_11500, KO353_11505.
- Glycine <=> 5-Aminolevulinate. Succinyl-CoA + Glycine <=> 5-Aminolevulinate + CoA + CO2 (R00830, EC 2.3.1.37). Catalysed by 5-aminolevulinate synthase: hemA (KO353_02855).
- N-Acetyl-L-citrulline <=> L-Citrulline. N-Acetyl-L-citrulline + H2O <=> Acetate + L-Citrulline (R09107, EC 3.5.1.16). Catalysed by acetylornithine deacetylase: KO353_00880, KO353_06100.
